One subsystem of Alcanivorax-pacificus (paromita98/RECONSTRUCTION-OF-GENOME-SCALE-METABOLIC-MODEL), a genome-scale metabolic model of Isoalcanivorax pacificus: 6 reactions and 6 genes.

reaction | equation | compartment | EC | gene rule | PMID
(R)-3-Hydroxytetradecanoly-[acyl-carrier-protein]:UDP-N-acetyl-glucosamine 3-O-(3-hydroxytetradecanoyl)transferase | UDP-N-acetylglucosamine + HMA -> UDP-3-O-(beta-hydroxymyristoyl)-N-acetylglucosamine + ACP | cytosol | 2.3.1.129 | NZ_CP004387_1_2735761_2734994 | -
UDP-3-O-[(3R)-3-hydroxymyristoyl]-N-acetylglucosamine amidohydrolase | H2O + UDP-3-O-(beta-hydroxymyristoyl)-N-acetylglucosamine <-> Acetate + UDP-3-O-(beta-hydroxymyristoyl)-D-glucosamine | cytosol | 3.5.1.108 | NZ_CP004387_1_1030826_1031731 | -
(3R)-3-hydroxymyristoyl-[acyl-carrier protein]:UDP-3-O-[(3R)-3-hydroxymyristoyl]-alpha-D-glucosamine N-acetyltransferase | UDP-3-O-(beta-hydroxymyristoyl)-D-glucosamine + HMA -> H+ + UDP-2,3-bis(3-hydroxytetradecanoyl)glucosamine + ACP | cytosol | 2.3.1.191 | NZ_CP004387_1_2737496_2736492 | -
UDP-2,3-bis[(3R)-3-hydroxymyristoyl]-alpha-D-glucosamine 2,3-bis[(3R)-3-hydroxymyristoyl]-beta-D-glucosaminyl 1-phosphate phosphohydrolase | H2O + UDP-2,3-bis(3-hydroxytetradecanoyl)glucosamine -> 2 H+ + UMP + Lipid X | cytosol | 3.6.1.54 | NZ_CP004387_1_2202507_2203241 | -
UDP-2,3-bis(3-hydroxytetradecanoyl)glucosamine:2,3-bis-(3-hydroxytetradecanoyl)-alpha-D-glucosaminyl-1-phosphate 2,3-bis(3-hydroxytetradecanoyl)-glucosaminyltransferase | UDP-2,3-bis(3-hydroxytetradecanoyl)glucosamine + Lipid X <-> UDP + Lipid A disaccharide | cytosol | 2.4.1.182 | NZ_CP004387_1_2734985_2733843 | -
ATP:2,3,2',3'-tetrakis(3-hydroxytetradecanoyl)-D-glucosaminyl-beta-D-1,6-glucosaminyl-alpha-phosphate 4-O'-phosphotransferase | ATP + Lipid A disaccharide -> H+ + ADP + Lipid IV(A) | cytosol | 2.7.1.130 | NZ_CP004387_1_2216830_2216066 | -

Genes: NZ_CP004387_1_2202507_2203241, NZ_CP004387_1_1030826_1031731, NZ_CP004387_1_2734985_2733843, NZ_CP004387_1_2216830_2216066, NZ_CP004387_1_2737496_2736492, NZ_CP004387_1_2735761_2734994

Subsystem: lipid IVA biosynthesis (Vibrio cholerae serogroup O1 El Tor)